Pentose phosphate pathway in Clostridioides difficile 630
Subsystem of Clostridium difficile 630 (csbl/Jenior_CdifficileGENRE_2021), a genome-scale metabolic model of Clostridioides difficile 630. It holds 9 reactions and 14 genes.
The model file names no subsystems; reactions are grouped by the subsystem or pathway that their identifiers have in BiGG, VMH, KEGG or MetaCyc, so a group may be only a fragment of its pathway.

- 2-Keto-3-deoxy-6-phosphogluconate <=> Pyruvate + Glyceraldehyde3-phosphate in the cytosol. 2-dehydro-3-deoxy-D-gluconate-6-phosphate D-glyceraldehyde-3-phosphate-lyase (EC 4.1.2.-, 4.1.2.14), encoded by 272563.8.peg.3799 and 272563.8.peg.3799.
- Glyceraldehyde3-phosphate + Sedoheptulose7-phosphate <=> D-fructose-6-phosphate + D-Erythrose4-phosphate in the cytosol. sedoheptulose-7-phosphate:D-glyceraldehyde-3-phosphate glyceronetransferase (EC 2.2.1.2), encoded by 272563.8.peg.2218 or 272563.8.peg.2446 or 272563.8.peg.3250.
- deoxyribose-5-phosphate <=> Acetaldehyde + Glyceraldehyde3-phosphate in the cytosol. 2-deoxy-D-ribose-5-phosphate acetaldehyde-lyase (D-glyceraldehyde-3-phosphate-forming) (EC 4.1.2.4), encoded by 272563.8.peg.1574.
- Glyceraldehyde3-phosphate + Sedoheptulose7-phosphate <=> ribose-5-phosphate + D-Xylulose5-phosphate in the cytosol. Sedoheptulose-7-phosphate:D-glyceraldehyde-3-phosphate glycolaldehyde transferase (EC 2.2.1.1), encoded by (272563.8.peg.3625 or 272563.8.peg.2439) and (272563.8.peg.2438 or 272563.8.peg.3624).
- Ribose 1-phosphate <=> ribose-5-phosphate in the cytosol. D-Ribose 1,5-phosphomutase (EC 5.4.2.2, 5.4.2.7), no gene assigned.
- ribose-5-phosphate <=> D-Ribulose5-phosphate in the cytosol. D-ribose-5-phosphate aldose-ketose-isomerase (EC 5.3.1.6), no gene assigned.
- D-Ribulose5-phosphate <=> D-Xylulose5-phosphate in the cytosol. D-Ribulose-5-phosphate 3-epimerase (EC 5.1.3.1), encoded by 272563.8.peg.2436 or 272563.8.peg.2699 or 272563.8.peg.3253.
- ATP + Glycerate => ADP + H+ + 2-Phospho-D-glycerate in the cytosol. ATP:(R)-glycerate 2-phosphotransferase (EC 2.7.1.-, 2.7.1.165, 2.7.1.31), encoded by 272563.8.peg.1421.
- deoxyribose-1-phosphate <=> deoxyribose-5-phosphate in the cytosol. 2-Deoxy-D-ribose 1-phosphate 1,5-phosphomutase (EC 5.4.2.7), encoded by 272563.8.peg.1282.